Transport, extracellular in Staphylococcus aureus subsp aureus JKD6159 (part 1 of 2)
Subsystem of AGORA2 Staphylococcus aureus subsp aureus JKD6159, a genome-scale metabolic model of Staphylococcus aureus subsp aureus JKD6159, version 2.01. It holds 192 reactions and 151 genes.

- 2-Oxobutanoate [extracellular space] + H+ [extracellular space] ⇌ 2-Oxobutanoate [cytosol] + H+ [cytosol]. 2-Oxobutanoate transport via proton symport, reversible, no gene assigned.
- Acetaldehyde [extracellular space] ⇌ Acetaldehyde [cytosol]. Acetaldehyde Reversible Transport, no gene assigned.
- N-acetyl-D-glucosamine [extracellular space] + Phosphoenolpyruvate [cytosol] → N-acetyl-D-glucosamine 6-phosphate(2-) [cytosol] + Pyruvate [cytosol]. N-Acetyl-D-glucosamine transport via PEP:Pyr PTS (EC 2.7.1.69), encoded by unknown gene and SAA6159_RS04990 and (SAA6159_RS08755 or SAA6159_RS01255) and (SAA6159_RS08755 or SAA6159_RS01255).
- N-acetylneuraminate [extracellular space] + ATP [cytosol] + H2O [cytosol] → N-acetylneuraminate [cytosol] + ADP [cytosol] + H+ [cytosol] + phosphate [cytosol]. N-acetylneuraminic acid uptake via ABC transporter, no gene assigned.
- (R)-Acetoin [extracellular space] ⇌ (R)-Acetoin [cytosol]. R acetoin diffusion, no gene assigned.
- Acetate [extracellular space] ⇌ Acetate [cytosol]. acetate transporter, no gene assigned.
- Adenosine [extracellular space] + H+ [extracellular space] ⇌ Adenosine [cytosol] + H+ [cytosol]. Adenosine Transport Cnt3, encoded by SAA6159_RS02540.
- 2-Oxoglutarate [extracellular space] + H+ [extracellular space] ⇌ 2-Oxoglutarate [cytosol] + H+ [cytosol]. 2-oxoglutarate reversible transport via symport, encoded by SAA6159_RS14065.
- L-alanyl-L-aspartate [extracellular space] + ATP [cytosol] + H2O [cytosol] → ADP [cytosol] + L-alanyl-L-aspartate [cytosol] + H+ [cytosol] + phosphate [cytosol]. L-alanyl-L-aspartate transport via ABC system, encoded by (SAA6159_RS04515 or SAA6159_RS04490) or (SAA6159_RS04505 or SAA6159_RS04480) or (SAA6159_RS04510 or SAA6159_RS04485) or SAA6159_RS12830 or (SAA6159_RS04520 or SAA6159_RS04495 or SAA6159_RS01095).
- L-alanyl-L-glutamine [extracellular space] + ATP [cytosol] + H2O [cytosol] → ADP [cytosol] + L-alanyl-L-glutamine [cytosol] + H+ [cytosol] + phosphate [cytosol]. L-alanyl-L-glutamine transport via ABC system, encoded by (SAA6159_RS04490 or SAA6159_RS04515) or (SAA6159_RS04480 or SAA6159_RS04505) or (SAA6159_RS04510 or SAA6159_RS04485) or SAA6159_RS12830 or (SAA6159_RS04495 or SAA6159_RS04520 or SAA6159_RS01095).
- L-alanyl-L-glutamate [extracellular space] + ATP [cytosol] + H2O [cytosol] → ADP [cytosol] + L-alanyl-L-glutamate [cytosol] + H+ [cytosol] + phosphate [cytosol]. L-alanyl-L-glutamate transport via ABC system, encoded by (SAA6159_RS04515 or SAA6159_RS04490) or (SAA6159_RS04505 or SAA6159_RS04480) or (SAA6159_RS04510 or SAA6159_RS04485) or SAA6159_RS12830 or (SAA6159_RS04495 or SAA6159_RS04520 or SAA6159_RS01095).
- L-alanylglycine [extracellular space] + ATP [cytosol] + H2O [cytosol] → ADP [cytosol] + L-alanylglycine [cytosol] + H+ [cytosol] + phosphate [cytosol]. L-alanylglycine transport via ABC system, encoded by (SAA6159_RS04490 or SAA6159_RS04515) or (SAA6159_RS04480 or SAA6159_RS04505) or (SAA6159_RS04510 or SAA6159_RS04485) or SAA6159_RS12830 or (SAA6159_RS01095 or SAA6159_RS04520 or SAA6159_RS04495).
- L-alanyl-L-histidine [extracellular space] + ATP [cytosol] + H2O [cytosol] → ADP [cytosol] + L-alanyl-L-histidine [cytosol] + H+ [cytosol] + phosphate [cytosol]. L-alanyl-L-histidine transport via ABC system, encoded by (SAA6159_RS04490 or SAA6159_RS04515) or (SAA6159_RS04480 or SAA6159_RS04505) or (SAA6159_RS04510 or SAA6159_RS04485) or SAA6159_RS12830 or (SAA6159_RS04495 or SAA6159_RS04520 or SAA6159_RS01095).
- L-alanyl-L-leucine [extracellular space] + ATP [cytosol] + H2O [cytosol] → ADP [cytosol] + L-alanyl-L-leucine [cytosol] + H+ [cytosol] + phosphate [cytosol]. L-alanyl-L-leucine transport via ABC system, encoded by (SAA6159_RS04490 or SAA6159_RS04515) or (SAA6159_RS04480 or SAA6159_RS04505) or (SAA6159_RS04510 or SAA6159_RS04485) or SAA6159_RS12830 or (SAA6159_RS04520 or SAA6159_RS04495 or SAA6159_RS01095).
- L-alanine [extracellular space] ⇌ L-alanine [cytosol]. Transport of Alanine via Pat4, encoded by 869816.3.1703.peg or 869816.3.2458.peg.
- L-alanyl-L-threonine [extracellular space] + ATP [cytosol] + H2O [cytosol] → ADP [cytosol] + L-alanyl-L-threonine [cytosol] + H+ [cytosol] + phosphate [cytosol]. L-alanyl-L-threonine transport via ABC system, encoded by (SAA6159_RS04515 or SAA6159_RS04490) or (SAA6159_RS04505 or SAA6159_RS04480) or (SAA6159_RS04510 or SAA6159_RS04485) or SAA6159_RS12830 or (SAA6159_RS01095 or SAA6159_RS04495 or SAA6159_RS04520).
- L-alanine [extracellular space] + H+ [extracellular space] → L-alanine [cytosol] + H+ [cytosol]. L-alanine transport in via proton symport, encoded by SAA6159_RS06500.
- L-alanine [extracellular space] + Sodium [extracellular space] → L-alanine [cytosol] + Sodium [cytosol]. Alanine-Sodium Symporter, encoded by SAA6159_RS04605.
- Arbutin [extracellular space] + Phosphoenolpyruvate [cytosol] → Arbutin 6-phosphate [cytosol] + Pyruvate [cytosol]. arbutin transport via PEP:Pyr PTS, encoded by unknown gene and SAA6159_RS04990 and unknown genes.
- L-arabinose [extracellular space] + ATP [cytosol] + H2O [cytosol] → ADP [cytosol] + L-arabinose [cytosol] + H+ [cytosol] + phosphate [cytosol]. L-arabinose transport via ABC system (EC 3.6.3.17), encoded by SAA6159_RS00955.
- L-arginine [extracellular space] + ATP [cytosol] + H2O [cytosol] → ADP [cytosol] + L-arginine [cytosol] + H+ [cytosol] + phosphate [cytosol]. L-arginine transport via ABC system (EC 3.6.3.21), encoded by 869816.3.1873_30.peg.
- L-arginine [extracellular space] + Ornithine [cytosol] ⇌ L-arginine [cytosol] + Ornithine [extracellular space]. Y+Lat2 Utilized Transport, encoded by 869816.3.1079.peg or 869816.3.2667.peg.
- Arsenobetaine [extracellular space] + ATP [cytosol] + H2O [cytosol] → ADP [cytosol] + Arsenobetaine [cytosol] + H+ [cytosol] + phosphate [cytosol]. arsenobetaine transport in via ABC system, encoded by unknown gene and SAA6159_RS03580 and unknown gene.
- Arsenobetaine [extracellular space] + H+ [extracellular space] ⇌ Arsenobetaine [cytosol] + H+ [cytosol]. arsenobetaine transport in via proton symport, encoded by SAA6159_RS11340 or SAA6159_RS06460.
- arsenite [extracellular space] ⇌ arsenite [cytosol]. arsenite transport via diffusion, encoded by SAA6159_RS09005.
- arsenate [extracellular space] ⇌ arsenate [cytosol]. Arsenate transport via permease, encoded by SAA6159_RS09005.
- L-aspartate [extracellular space] + H+ [extracellular space] ⇌ L-aspartate [cytosol] + H+ [cytosol]. L-aspartate reversible transport via proton symport, encoded by SAA6159_RS12375.
- ATP [cytosol] + Biotin [extracellular space] + H2O [cytosol] → ADP [cytosol] + Biotin [cytosol] + H+ [cytosol] + phosphate [cytosol]. Biotin transport via ABC system, encoded by 869816.3.2294_16.peg.
- Benzamide [extracellular space] + H+ [extracellular space] ⇌ Benzamide [cytosol] + H+ [cytosol]. Benzamide transport via proton symport, no gene assigned.
- benzoate [cytosol] → benzoate [extracellular space]. beta-glucuronidase reaction product export Benzoate, no gene assigned.
- calcium(2+) [extracellular space] + H+ [cytosol] → calcium(2+) [cytosol] + H+ [extracellular space]. Calcium transport via proton antiport, irreversible, no gene assigned.
- ATP [cytosol] + Cadmium [cytosol] + H2O [cytosol] → ADP [cytosol] + Cadmium [extracellular space] + H+ [cytosol] + phosphate [cytosol]. cadmium transport out via ABC system (EC 3.6.3.3, 3.6.3.46), encoded by SAA6159_RS13320.
- ATP [cytosol] + L-cysteinylglycine [extracellular space] + H2O [cytosol] → ADP [cytosol] + L-cysteinylglycine [cytosol] + H+ [cytosol] + phosphate [cytosol]. L-cysteinylglycine transport via ABC system, encoded by (SAA6159_RS04490 or SAA6159_RS04515) or (SAA6159_RS04480 or SAA6159_RS04505) or (SAA6159_RS04485 or SAA6159_RS04510) or SAA6159_RS12830 or (SAA6159_RS01095 or SAA6159_RS04495 or SAA6159_RS04520).
- ATP [cytosol] + Choline [extracellular space] + H2O [cytosol] → ADP [cytosol] + Choline [cytosol] + H+ [cytosol] + phosphate [cytosol]. choline transport via ABC system, encoded by SAA6159_RS12715 and SAA6159_RS12705 and SAA6159_RS12710 and SAA6159_RS12720.
- Choline [extracellular space] + H+ [extracellular space] ⇌ Choline [cytosol] + H+ [cytosol]. choline transport via proton symport, reversible, encoded by SAA6159_RS13630.
- ATP [cytosol] + Choline sulfate [extracellular space] + H2O [cytosol] → ADP [cytosol] + Choline sulfate [cytosol] + H+ [cytosol] + phosphate [cytosol]. Choline ABC transport, encoded by SAA6159_RS12715 and SAA6159_RS12705 and SAA6159_RS12710 and SAA6159_RS12720.
- CO2 [extracellular space] ⇌ CO2 [cytosol]. CO2 Transporter via Diffusion, no gene assigned.
- Co2+ [cytosol] ⇌ Co2+ [extracellular space]. cobalt transport in/out via permease (no H+), encoded by SAA6159_RS12340 or SAA6159_RS12175.
- ATP [cytosol] + L-Carnitine [extracellular space] + H2O [cytosol] → ADP [cytosol] + L-Carnitine [cytosol] + H+ [cytosol] + phosphate [cytosol]. L-carnitine transport via ABC system, encoded by SAA6159_RS12715 and SAA6159_RS12710 and SAA6159_RS12705 and SAA6159_RS12720.
- ATP [cytosol] + crotonobetaine [extracellular space] + H2O [cytosol] → ADP [cytosol] + crotonobetaine [cytosol] + H+ [cytosol] + phosphate [cytosol]. Crotono-betaine ABC transport, encoded by unknown genes and SAA6159_RS03580.
- ATP [cytosol] + L-cysteine [extracellular space] + H2O [cytosol] → ADP [cytosol] + L-cysteine [cytosol] + H+ [cytosol] + phosphate [cytosol]. L-cysteine transport via ABC system (EC 3.6.3.21), encoded by SAA6159_RS12520.
- Cytidine [extracellular space] + H+ [extracellular space] → Cytidine [cytosol] + H+ [cytosol]. cytidine transport in via proton symport, encoded by SAA6159_RS02540.
- Cytidine [extracellular space] + Sodium [extracellular space] → Cytidine [cytosol] + Sodium [cytosol]. Cytidine Transport in via Sodium Symport, encoded by SAA6159_RS01500.
- Diacetyl [cytosol] + H+ [extracellular space] → Diacetyl [extracellular space] + H+ [cytosol]. diacetyl transport out via proton antiport, no gene assigned.
- 2-deoxyadenosine [extracellular space] + H+ [extracellular space] ⇌ 2-deoxyadenosine [cytosol] + H+ [cytosol]. deoxyadenosine transport in via proton symport reversible, encoded by SAA6159_RS02540 and unknown gene.
- D-alanine [extracellular space] + H+ [extracellular space] ⇌ D-alanine [cytosol] + H+ [cytosol]. D-Alanine Transport via Proton Symport, encoded by (SAA6159_RS12655 or SAA6159_RS08590) or SAA6159_RS06500 or ((SAA6159_RS08590 or SAA6159_RS12655) and unknown gene).
- Deoxycytidine [extracellular space] + H+ [extracellular space] ⇌ Deoxycytidine [cytosol] + H+ [cytosol]. deoxycytidine transport in via proton symport reversible, encoded by SAA6159_RS02540.
- ATP [cytosol] + Gemcitabine [extracellular space] + H2O [cytosol] → ADP [cytosol] + Gemcitabine [cytosol] + H+ [cytosol] + phosphate [cytosol]. Gemcitabine (2,2-difluorodeoxycytidine) Purine nucleoside ABC transporter, no gene assigned.
- 2,2-Difluorodeoxyuridine [cytosol] → 2,2-Difluorodeoxyuridine [extracellular space]. 2,2-Difluorodeoxyuridine export, no gene assigned.
- Deoxyguanosine [extracellular space] + H+ [extracellular space] → Deoxyguanosine [cytosol] + H+ [cytosol]. deoxyguanosine transport in via proton symport, encoded by SAA6159_RS02540.
- Deoxyinosine [extracellular space] + H+ [extracellular space] → Deoxyinosine [cytosol] + H+ [cytosol]. deoxyinosine transport in via proton symport, encoded by SAA6159_RS02540.
- ATP [cytosol] + 2-deoxy-D-ribose [extracellular space] + H2O [cytosol] → ADP [cytosol] + 2-deoxy-D-ribose [cytosol] + H+ [cytosol] + phosphate [cytosol]. Deoxyribose transport via ABC system, encoded by unknown genes and SAA6159_RS01285 and unknown gene.
- H+ [extracellular space] + D-serine [extracellular space] ⇌ H+ [cytosol] + D-serine [cytosol]. d_Serine transport via proton symport, encoded by SAA6159_RS08590 or SAA6159_RS12655.
- Deoxyuridine [extracellular space] + H+ [extracellular space] → Deoxyuridine [cytosol] + H+ [cytosol]. deoxyuridine transport in via proton symport, encoded by SAA6159_RS02540.
- H+ [extracellular space] + D-lactate [extracellular space] ⇌ H+ [cytosol] + D-lactate [cytosol]. D-Lactate Transport via Proton Symport, no gene assigned.
- Ethanol [extracellular space] + H+ [extracellular space] ⇌ Ethanol [cytosol] + H+ [cytosol]. ethanol reversible transport via proton symport, no gene assigned.
- L-Fucose 1-phosphate [extracellular space] + 2 phosphate [cytosol] ⇌ L-Fucose 1-phosphate [cytosol] + 2 phosphate [extracellular space]. Fucose 1-phosphate transport via phosphate antiport, encoded by SAA6159_RS00995.
- ATP [cytosol] + Fe2+ [extracellular space] + H2O [cytosol] → ADP [cytosol] + Fe2+ [cytosol] + H+ [cytosol] + phosphate [cytosol]. iron (II) transport via ABC system, encoded by SAA6159_RS13460 or SAA6159_RS13280.
- ATP [cytosol] + Fe3+ [extracellular space] + H2O [cytosol] → ADP [cytosol] + Fe3+ [cytosol] + H+ [cytosol] + phosphate [cytosol]. iron (III) transport via ABC system (EC 3.6.3.30), no gene assigned.
- Fe3+ [extracellular space] → Fe3+ [cytosol]. iron III transport, encoded by SAA6159_RS01645 and SAA6159_RS01650.
- ATP [cytosol] + Ferrichrome [extracellular space] + H2O [cytosol] → ADP [cytosol] + Ferrichrome [cytosol] + H+ [cytosol] + phosphate [cytosol]. Ferrichrome transport via ABC module, encoded by (SAA6159_RS03660 and SAA6159_RS03665 and (SAA6159_RS03650 or SAA6159_RS03655)) or (unknown gene and SAA6159_RS03190 and unknown genes or (SAA6159_RS11285 and SAA6159_RS11290) or (SAA6159_RS11295 or SAA6159_RS04740 or SAA6159_RS00485).
- ATP [cytosol] + 2 Citrate [extracellular space] + Fe3+ [extracellular space] + H2O [cytosol] → ADP [cytosol] + 2 Citrate [cytosol] + Fe3+ [cytosol] + H+ [cytosol] + phosphate [cytosol]. iron (III) dicitrate transport via ABC system, encoded by SAA6159_RS03005.
- ATP [cytosol] + Folate [cytosol] + H2O [cytosol] → ADP [cytosol] + Folate [extracellular space] + H+ [cytosol] + phosphate [cytosol]. Folate Transport by ABCa11, encoded by 869816.3.2228_26.peg or 869816.3.2229_27.peg or 869816.3.2230_27.peg.
- Formate [extracellular space] + H+ [extracellular space] ⇌ Formate [cytosol] + H+ [cytosol]. formate transport in via proton symport, encoded by SAA6159_RS12460 or SAA6159_RS01450.
- D-Fructose [extracellular space] + Phosphoenolpyruvate [cytosol] → D-Fructose 1-phosphate [cytosol] + Pyruvate [cytosol]. D-fructose transport via PEP:Pyr PTS, encoded by SAA6159_RS03460 and SAA6159_RS04990 and unknown gene and SAA6159_RS03460 and SAA6159_RS03460.
- D-Glucose 6-phosphate [extracellular space] + 2 phosphate [cytosol] → D-Glucose 6-phosphate [cytosol] + 2 phosphate [extracellular space]. Glucose-6-phosphate transport via phosphate antiport, encoded by SAA6159_RS00995.
- galactitol [extracellular space] + Phosphoenolpyruvate [cytosol] → Galactitol 1-phosphate [cytosol] + Pyruvate [cytosol]. Galactitol transport via PEP:Pyr PTS, encoded by SAA6159_RS01150 and SAA6159_RS01160 and SAA6159_RS01155 and unknown gene and SAA6159_RS04990.
- ATP [cytosol] + D-Galactose [extracellular space] + H2O [cytosol] → ADP [cytosol] + D-Galactose [cytosol] + H+ [cytosol] + phosphate [cytosol]. D-galactose transport via ABC system (EC 3.6.3.17), no gene assigned.
- D-Glucosamine [extracellular space] + Phosphoenolpyruvate [cytosol] → D-Glucosamine 6-phosphate [cytosol] + Pyruvate [cytosol]. D-glucosamine transport via PEP:Pyr PTS, encoded by SAA6159_RS04990 and unknown gene.
- ATP [cytosol] + gamma-butyrobetaine [extracellular space] + H2O [cytosol] → ADP [cytosol] + gamma-butyrobetaine [cytosol] + H+ [cytosol] + phosphate [cytosol]. gbbtn[c] ABC transport, encoded by unknown gene and SAA6159_RS03580 and unknown gene.
- D-gluconate [extracellular space] + H+ [extracellular space] ⇌ D-gluconate [cytosol] + H+ [cytosol]. D-gluconate transport via proton symport, reversible, encoded by SAA6159_RS13025.
- ATP [cytosol] + D-glucose [extracellular space] + H2O [cytosol] → ADP [cytosol] + D-glucose [cytosol] + H+ [cytosol] + phosphate [cytosol]. D-glucose transport via ABC system (EC 3.6.3.17), encoded by SAA6159_RS00955.
- D-glucose [extracellular space] + Phosphoenolpyruvate [cytosol] → D-Glucose 6-phosphate [cytosol] + Pyruvate [cytosol]. D-glucose transport via PEP:Pyr PTS, encoded by ((SAA6159_RS06845 or SAA6159_RS13220 or SAA6159_RS00865) and (SAA6159_RS13220 or SAA6159_RS00865) and (SAA6159_RS13220 or SAA6159_RS00865)) or (SAA6159_RS04990 and unknown gene and (SAA6159_RS00865 or SAA6159_RS13220) and (SAA6159_RS00865 or SAA6159_RS13220 or SAA6159_RS06845) and (SAA6159_RS13220 or SAA6159_RS00865)) or (SAA6159_RS01130 and SAA6159_RS01130).
- ATP [cytosol] + L-glutamine [extracellular space] + H2O [cytosol] → ADP [cytosol] + L-glutamine [cytosol] + H+ [cytosol] + phosphate [cytosol]. L-glutamine transport via ABC system (EC 3.6.3.21), encoded by 869816.3.1872_24.peg.
- ATP [cytosol] + L-glutamate [extracellular space] + H2O [cytosol] → ADP [cytosol] + L-glutamate [cytosol] + H+ [cytosol] + phosphate [cytosol]. L-glutamate transport via ABC system (EC 3.6.3.21), encoded by SAA6159_RS09525.
- L-glutamate [extracellular space] + H+ [extracellular space] ⇌ L-glutamate [cytosol] + H+ [cytosol]. L-glutamate transport via proton symport, reversible, encoded by SAA6159_RS12375.
- ATP [cytosol] + Glycyl-L-asparagine [extracellular space] + H2O [cytosol] → ADP [cytosol] + Glycyl-L-asparagine [cytosol] + H+ [cytosol] + phosphate [cytosol]. Glycyl-L-asparagine transport via ABC system, encoded by (SAA6159_RS04490 or SAA6159_RS04515) or (SAA6159_RS04480 or SAA6159_RS04505) or (SAA6159_RS04485 or SAA6159_RS04510) or SAA6159_RS12830 or (SAA6159_RS01095 or SAA6159_RS04495 or SAA6159_RS04520).
- ATP [cytosol] + Glycyl-L-aspartate [extracellular space] + H2O [cytosol] → ADP [cytosol] + Glycyl-L-aspartate [cytosol] + H+ [cytosol] + phosphate [cytosol]. Glycyl-L-aspartate transport via ABC system, encoded by (SAA6159_RS04490 or SAA6159_RS04515) or (SAA6159_RS04505 or SAA6159_RS04480) or (SAA6159_RS04485 or SAA6159_RS04510) or SAA6159_RS12830 or (SAA6159_RS04495 or SAA6159_RS04520 or SAA6159_RS01095).
- ATP [cytosol] + glycine betaine [extracellular space] + H2O [cytosol] → ADP [cytosol] + glycine betaine [cytosol] + H+ [cytosol] + phosphate [cytosol]. Glycine betaine transport via ABC system, encoded by (unknown gene and SAA6159_RS03580 and unknown gene) or SAA6159_RS03580.
- glycine betaine [extracellular space] + H+ [extracellular space] ⇌ glycine betaine [cytosol] + H+ [cytosol]. Glycine betaine transport via proton symport, reversible, encoded by SAA6159_RS06460 or SAA6159_RS11340.
- Glycerol 3-phosphate [extracellular space] + H+ [extracellular space] → Glycerol 3-phosphate [cytosol] + H+ [cytosol]. glycerol-3-phosphate transport in via proton symport irreversible, encoded by SAA6159_RS01615.
- ATP [cytosol] + Gly-Cys [extracellular space] + H2O [cytosol] → ADP [cytosol] + Gly-Cys [cytosol] + H+ [cytosol] + phosphate [cytosol]. Gly-Cys ABC transporter, encoded by (SAA6159_RS04490 or SAA6159_RS04515) or (SAA6159_RS04480 or SAA6159_RS04505) or (SAA6159_RS04485 or SAA6159_RS04510) or SAA6159_RS12830 or (SAA6159_RS04495 or SAA6159_RS04520 or SAA6159_RS01095).
- Glycerol [cytosol] ⇌ Glycerol [extracellular space]. Glycerol Transport via Channel, encoded by SAA6159_RS06140.
- ATP [cytosol] + Glycyl-L-glutamine [extracellular space] + H2O [cytosol] → ADP [cytosol] + Glycyl-L-glutamine [cytosol] + H+ [cytosol] + phosphate [cytosol]. Glycyl-L-glutamine transport via ABC system, encoded by (SAA6159_RS04515 or SAA6159_RS04490) or (SAA6159_RS04505 or SAA6159_RS04480) or (SAA6159_RS04485 or SAA6159_RS04510) or SAA6159_RS12830 or (SAA6159_RS04495 or SAA6159_RS04520 or SAA6159_RS01095).
- ATP [cytosol] + Glycyl-L-glutamate [extracellular space] + H2O [cytosol] → ADP [cytosol] + Glycyl-L-glutamate [cytosol] + H+ [cytosol] + phosphate [cytosol]. Glycyl-L-glutamate transport via ABC system, encoded by (SAA6159_RS04515 or SAA6159_RS04490) or (SAA6159_RS04480 or SAA6159_RS04505) or (SAA6159_RS04485 or SAA6159_RS04510) or SAA6159_RS12830 or (SAA6159_RS01095 or SAA6159_RS04495 or SAA6159_RS04520).
- Glycylleucine [extracellular space] + H+ [extracellular space] → Glycylleucine [cytosol] + H+ [cytosol]. Transport of Glycylleucine by the Apical Pept1 Amino Acid Transporters, encoded by (SAA6159_RS04515 or SAA6159_RS04490) or (SAA6159_RS04480 or SAA6159_RS04505) or (SAA6159_RS04510 or SAA6159_RS04485) or SAA6159_RS12830 or (SAA6159_RS01095 or SAA6159_RS04520 or SAA6159_RS04495).
- ATP [cytosol] + Glycyl-L-methionine [extracellular space] + H2O [cytosol] → ADP [cytosol] + Glycyl-L-methionine [cytosol] + H+ [cytosol] + phosphate [cytosol]. Glycyl-L-methionine transport via ABC system, encoded by (SAA6159_RS04515 or SAA6159_RS04490) or (SAA6159_RS04505 or SAA6159_RS04480) or (SAA6159_RS04485 or SAA6159_RS04510) or SAA6159_RS12830 or (SAA6159_RS01095 or SAA6159_RS04520 or SAA6159_RS04495).
- ATP [cytosol] + Glycylphenylalanine [extracellular space] + H2O [cytosol] → ADP [cytosol] + Glycylphenylalanine [cytosol] + H+ [cytosol] + phosphate [cytosol]. Glycyl-L-phenylalanine transport via ABC system, encoded by (SAA6159_RS04515 or SAA6159_RS04490) or (SAA6159_RS04505 or SAA6159_RS04480) or (SAA6159_RS04510 or SAA6159_RS04485) or SAA6159_RS12830 or (SAA6159_RS04520 or SAA6159_RS04495 or SAA6159_RS01095).